Chloroalkane and chloroalkene degradation in Clostridium botulinum A str. ATCC 3502
Subsystem of Path2Models BMID000000141940, a genome-scale metabolic model of Clostridium botulinum A str. ATCC 3502. It holds 8 reactions and 8 genes.
The model assigns no subsystems; reactions are grouped by the KEGG pathway of their KEGG reaction, so a group may be only a fragment of its pathway. Arrows are two-way because the pipeline did not curate directions.

1. reduced ferredoxin:acetylene oxidoreductase (ATP-hydrolysing) (MNXR10316_i), EC 1.18.6.1
   2 H(+) + reduced ferredoxin + H2O + ATP + acetylene <=> oxidized ferredoxin + ADP + phosphate + ethene  (intracellular)
   Genes: CBO_RS03585

2. R05351 (MNXR16035_i), EC 1.1.1.-
   H(+) + NADH(2-) + acetyl-CoA(4-) <=> CoA + oxirane + NAD(+)  (intracellular)
   Genes: CBO_RS07015

3. trans-3-Chloro-2-propene-1-ol:NAD+ oxidoreductase (MNXR15972_i), EC 1.1.1.1
   H(+) + NADH(2-) + trans-3-Chloroallyl aldehyde <=> 3-chloroprop-2-en-1-ol + NAD(+)  (intracellular)
   Genes: adhE

4. cis-3-chloro-2-propene-1-ol:NAD+ oxidoreductase (MNXR15973_i), EC 1.1.1.1
   H(+) + NADH(2-) + cis-3-Chloroallyl aldehyde <=> cis-3-chloroprop-2-en-1-ol + NAD(+)  (intracellular)
   Genes: adhE

5. Chloroacetaldehyde:NAD+ oxidoreductase (MNXR16009_i), EC 1.2.1.-, 1.2.1.3
   2 H(+) + NADH(2-) + chloroacetate <=> chloroacetaldehyde + H2O + NAD(+)  (intracellular)
   Genes: CBO_RS05595 or MetaCyc_GJ72_2171_MONOMER

6. R05237 (MNXR15975_i), EC 1.2.1.3
   H2O + trans-3-Chloroallyl aldehyde <=> 2 H(+) + 3-chloroacrylate  (intracellular)
   Genes: CBO_RS05595

7. R05238 (MNXR59811_i), EC 1.2.1.3
   H2O + cis-3-Chloroallyl aldehyde <=> 2 H(+) + cis-3-Chloroacrylic acid  (intracellular)
   Genes: CBO_RS05595

8. Chloroacetic acid halidohydrolase (MNXR9912_i), EC 3.8.1.10, 3.8.1.2, 3.8.1.3, 3.8.1.9
   H(+) + glycolate + Cl(-) <=> chloroacetate + H2O  (intracellular)
   Genes: MetaCyc_GJ72_1147_MONOMER or MetaCyc_GJ72_3544_MONOMER or MetaCyc_GJ72_3701_MONOMER